# Riboflavin metabolism - Sinorhizobium meliloti Rm41
KEGG pathway smi00740
Organism: Sinorhizobium meliloti Rm41 (Prokaryotes > Bacteria > Alphaproteobacteria > Sinorhizobium)
The steps and any description are KEGG's general ones. This genome's genes are matched to them by orthology.
Class: Metabolism > Metabolism of cofactors and vitamins

Riboflavin biosynthesis, plants and bacteria, GTP => riboflavin/FMN/FAD (module M00125, partly present):
1) GTP => 2,5-Diamino-6-(5-phospho-D-ribosylamino)pyrimidin-4(3H)-one. GTP + 4 H2O <=> Formate + 2,5-Diamino-6-(5-phospho-D-ribosylamino)pyrimidin-4(3H)-one + 2 Orthophosphate (R00425, EC 3.5.4.25). Catalysed by 3,4-dihydroxy 2-butanone 4-phosphate synthase / GTP cyclohydrolase II: RIBBA (BN406_00557).
2) 2,5-Diamino-6-(5-phospho-D-ribosylamino)pyrimidin-4(3H)-one => 5-Amino-6-(5'-phosphoribosylamino)uracil. 2,5-Diamino-6-(5-phospho-D-ribosylamino)pyrimidin-4(3H)-one + H2O <=> 5-Amino-6-(5'-phosphoribosylamino)uracil + Ammonia (R03459, EC 3.5.4.26). Catalysed by diaminohydroxyphosphoribosylaminopyrimidine deaminase / 5-amino-6-(5-phosphoribosylamino)uracil reductase: ribD (BN406_00945).
3) 5-Amino-6-(5'-phosphoribosylamino)uracil => 5-Amino-6-(5'-phospho-D-ribitylamino)uracil. 5-Amino-6-(5'-phospho-D-ribitylamino)uracil + NADP+ <=> 5-Amino-6-(5'-phosphoribosylamino)uracil + NADPH + H+ (R03458, EC 1.1.1.193). Catalysed by diaminohydroxyphosphoribosylaminopyrimidine deaminase / 5-amino-6-(5-phosphoribosylamino)uracil reductase: ribD.
4) 5-Amino-6-(5'-phospho-D-ribitylamino)uracil => 5-Amino-6-(1-D-ribitylamino)uracil. Reaction R07280. No gene is listed for this step.
5) New starting compound: D-Ribulose 5-phosphate => L-3,4-Dihydroxybutan-2-one 4-phosphate. D-Ribulose 5-phosphate <=> L-3,4-Dihydroxybutan-2-one 4-phosphate + Formate (R07281, EC 4.1.99.12). Catalysed by 3,4-dihydroxy 2-butanone 4-phosphate synthase: ribB (BN406_06681); 3,4-dihydroxy 2-butanone 4-phosphate synthase / GTP cyclohydrolase II: RIBBA.
6) 5-Amino-6-(1-D-ribitylamino)uracil + L-3,4-Dihydroxybutan-2-one 4-phosphate => 6,7-Dimethyl-8-(D-ribityl)lumazine. 5-Amino-6-(1-D-ribitylamino)uracil + L-3,4-Dihydroxybutan-2-one 4-phosphate <=> 6,7-Dimethyl-8-(D-ribityl)lumazine + 2 H2O + Orthophosphate (R04457, EC 2.5.1.78). Catalysed by 6,7-dimethyl-8-ribityllumazine synthase: ribH1 (BN406_00950), ribH2 (BN406_02045).
7) 6,7-Dimethyl-8-(D-ribityl)lumazine => Riboflavin. 2 6,7-Dimethyl-8-(D-ribityl)lumazine <=> Riboflavin + 5-Amino-6-(1-D-ribitylamino)uracil (R00066, EC 2.5.1.9). Catalysed by riboflavin synthase: ribE (BN406_00946).
8) Riboflavin => FMN. ATP + Riboflavin <=> ADP + FMN (R00549, EC 2.7.1.26). Catalysed by riboflavin kinase / FMN adenylyltransferase: ribF (BN406_00452).
9) FMN => FAD. ATP + FMN <=> Diphosphate + FAD (R00161, EC 2.7.7.2). Catalysed by riboflavin kinase / FMN adenylyltransferase: ribF.

Further reactions:
  FMN => Reduced FMN. Reduced FMN + NAD+ <=> FMN + NADH + H+ (R05705, EC 1.5.1.36). Catalysed by flavin-dependent trigonelline monooxygenase, reductase component: BN406_04216.
  Reduced FMN => Dimethylbenzimidazole. Reduced FMN + Oxygen <=> Dimethylbenzimidazole + D-Erythrose 4-phosphate + H2O (R09083, EC 1.13.11.79). Catalysed by 5,6-dimethylbenzimidazole synthase: BN406_01574.
  Dimethylallyl phosphate + Reduced FMN => Prenylated FMNH2. Dimethylallyl phosphate + Reduced FMN <=> Prenylated FMNH2 + Orthophosphate (R11225, EC 2.5.1.129). Catalysed by flavin prenyltransferase: BN406_03997, BN406_04422, BN406_06523.
  FMN => Reduced FMN. Reduced FMN + NADP+ <=> FMN + NADPH + H+ (R05706, EC 1.5.1.38). Catalysed by FMN reductase: BN406_05221.
  FAD => FADH2. FADH2 + NAD+ <=> FAD + NADH + H+ (R09748, EC 1.5.1.36). Catalysed by flavin-dependent trigonelline monooxygenase, reductase component: BN406_04216.
